One subsystem of iIS312 (SBRG/bigg_models_data), a genome-scale metabolic model of an organism or community that the file does not name: 4 reactions and 5 genes.

- D Glucose 1 phosphate + H+ + UTP <=> Diphosphate + UDPglucose in the cytosol. UTP-glucose-1-phosphate uridylyltransferase, encoded by TCDM_02411.
- ATP C10H12N5O13P3 + D Galactose => ADP C10H12N5O10P2 + alpha D Galactose 1 phosphate + H+ in the glycosome. galactokinase, encoded by TCDM_00121 or TCDM_00228.
- UDPglucose <=> UDPgalactose in the glycosome. UDPglucose 4-epimerase, encoded by TCDM_01584.
- UDPgalactose => UDP D galacto 1 4 furanose in the cytosol. UDPgalactopyranose mutase (EC 5.4.99.9), encoded by TCDM_02308.

Genes: TCDM_02411, TCDM_00121, TCDM_00228, TCDM_01584, TCDM_02308

Subsystem: *Galactose metabolism